One subsystem of AGORA2 Streptococcus lutetiensis 033, a genome-scale metabolic model of Streptococcus lutetiensis 033, version 2.01: 30 reactions and 34 genes.

reaction | equation | compartment | EC | gene rule | PMID
6-phospho-beta-glucosidase | H2O + Salicin 6-phosphate -> 2-(Hydroxymethyl)phenol + D-Glucose 6-phosphate | cytosol | 3.2.1.86 | g.206799.CDS.1032 or g.206799.CDS.182 or g.206799.CDS.117 or g.206799.CDS.1593 or g.206799.CDS.1501 or g.206799.CDS.219 | -
alpha-D-Glucose 6-phosphate ketol-isomerase | D-Glucose 6-phosphate <-> beta-D-glucose 6-phosphate | cytosol | 5.3.1.9 | g.206799.CDS.1876 | -
beta-D-Glucose 6-phosphate ketol-isomerase | beta-D-glucose 6-phosphate <-> D-Fructose 6-phosphate | cytosol | 5.3.1.9 | g.206799.CDS.1876 | -
Phosphofructokinase | ATP + D-Fructose 6-phosphate -> ADP + D-Fructose 1,6-bisphosphate + H+ | cytosol | 2.7.1.11 | g.206799.CDS.194 or g.206799.CDS.298 | -
Fructose-Bisphosphate Aldolase | D-Fructose 1,6-bisphosphate <-> Dihydroxyacetone phosphate + Glyceraldehyde 3-phosphate | cytosol | 4.1.2.13 | g.206799.CDS.192 | -
Triose-Phosphate Isomerase | Dihydroxyacetone phosphate <-> Glyceraldehyde 3-phosphate | cytosol | 5.3.1.1 | g.206799.CDS.1239 | -
glyceraldehyde-3-phosphate dehydrogenase (NADP+) irreversible | Glyceraldehyde 3-phosphate + H2O + NADP+ -> 3-Phospho-D-glycerate + 2 H+ + NADPH | cytosol | - | g.206799.CDS.276 | -
Phosphoglycerate Kinase | 3-Phospho-D-glycerate + ATP <-> 3-Phospho-D-glyceroyl phosphate + ADP | cytosol | 2.7.2.3 | g.206799.CDS.1657 | -
Glyceraldehyde-3-Phosphate Dehydrogenase | Glyceraldehyde 3-phosphate + NAD+ + phosphate <-> 3-Phospho-D-glyceroyl phosphate + H+ + NADH | cytosol | 1.2.1.12, 1.2.1.59 | g.206799.CDS.1413 | -
Phosphoglycerate Mutase | D-Glycerate 2-phosphate <-> 3-Phospho-D-glycerate | cytosol | 5.4.2.1, 5.4.2.11, 5.4.2.12 | g.206799.CDS.562 | -
Fructose-Bisphosphatase | D-Fructose 1,6-bisphosphate + H2O -> D-Fructose 6-phosphate + phosphate | cytosol | 3.1.3.11 | g.206799.CDS.433 | -
Glucose-6-Phosphate Isomerase | D-Glucose 6-phosphate <-> D-Fructose 6-phosphate | cytosol | 5.3.1.9 | g.206799.CDS.1876 | -
phosphoglucomutase | beta D-Glucose 1-phosphate <-> beta-D-glucose 6-phosphate | cytosol | 5.4.2.2 | g.206799.CDS.1010 or g.206799.CDS.1010 | -
Phosphoglucomutase | D-Glucose 1-phosphate <-> D-Glucose 6-phosphate | cytosol | 5.4.2.2, 5.4.2.5, 5.4.2.8 | g.206799.CDS.1309 or g.206799.CDS.1010 | -
Salicin 6 phosphate glucohydrolase | H2O + Salicin 6-phosphate -> 2-(Hydroxymethyl)phenol + beta-D-glucose 6-phosphate | cytosol | 3.2.1.86 | (g.206799.CDS.1032 or g.206799.CDS.182 or g.206799.CDS.117 or g.206799.CDS.1593 or g.206799.CDS.1501 or g.206799.CDS.219) or (g.206799.CDS.1593 or g.206799.CDS.182 or g.206799.CDS.1032 or g.206799.CDS.117 or g.206799.CDS.219 or g.206799.CDS.1501) | -
Arbutin 6-phosphate glucohydrolase | Arbutin 6-phosphate + H2O -> D-Glucose 6-phosphate + Hydroquinone | cytosol | 3.2.1.86 | g.206799.CDS.219 or g.206799.CDS.1501 or g.206799.CDS.1593 or g.206799.CDS.182 or g.206799.CDS.117 or g.206799.CDS.1032 | -
Arbutin 6-phosphate glucohydrolase | Arbutin 6-phosphate + H2O -> beta-D-glucose 6-phosphate + Hydroquinone | cytosol | 3.2.1.86 | (g.206799.CDS.219 or g.206799.CDS.1501 or g.206799.CDS.1593 or g.206799.CDS.182 or g.206799.CDS.1032 or g.206799.CDS.117) or (g.206799.CDS.1593 or g.206799.CDS.182 or g.206799.CDS.1032 or g.206799.CDS.117 or g.206799.CDS.219 or g.206799.CDS.1501) | -
alcohol dehydrogenase (ethanol) | Ethanol + NAD+ <-> Acetaldehyde + H+ + NADH | cytosol | 1.1.1.1, 1.1.1.71 | g.206799.CDS.347 or g.206799.CDS.347 | -
6-phospho-beta-glucosidase | 6-Phospho-beta-D-glucosyl-(1,4)-D-glucose + H2O -> D-Glucose 6-phosphate + D-glucose | cytosol | 3.2.1.86 | (g.206799.CDS.1501 or g.206799.CDS.219 or g.206799.CDS.1032 or g.206799.CDS.182 or g.206799.CDS.117 or g.206799.CDS.1593) or (g.206799.CDS.1501 or g.206799.CDS.219 or g.206799.CDS.117 or g.206799.CDS.182 or g.206799.CDS.1032 or g.206799.CDS.1593) | -
aldose 1-epimerase (glucose), reversible | beta D-glucose <-> D-glucose | cytosol | 5.1.3.3 | g.206799.CDS.831 | -
Hexokinase (D-Glucose:ATP) | ATP + D-glucose -> ADP + D-Glucose 6-phosphate + H+ | cytosol | 2.7.1.1, 2.7.1.2 | g.206799.CDS.287 | -
Enolase | D-Glycerate 2-phosphate <-> H2O + Phosphoenolpyruvate | cytosol | 4.2.1.11 | g.206799.CDS.1284 | -
Pyruvate Kinase | ADP + H+ + Phosphoenolpyruvate -> ATP + Pyruvate | cytosol | 2.7.1.40 | g.206799.CDS.305 | -
L-Lactate Dehydrogenase | L-lactate + NAD+ <-> H+ + NADH + Pyruvate | cytosol | 1.1.1.27 | (g.206799.CDS.1607 or g.206799.CDS.1920 or g.206799.CDS.1641) or (g.206799.CDS.1920 or g.206799.CDS.1641 or g.206799.CDS.1607) | -
fructose-1-phosphate kinase | ATP + D-Fructose 1-phosphate -> ADP + D-Fructose 1,6-bisphosphate + H+ | cytosol | 2.7.1.56 | ((g.206799.CDS.923 or g.206799.CDS.620) and g.206799.CDS.923) or g.206799.CDS.230 | -
ATPD-glucose 6-phosphotransferase | ATP + beta D-glucose -> ADP + beta-D-glucose 6-phosphate + H+ | cytosol | 2.7.1.1 | g.206799.CDS.287 | -
pyruvate dehydrogenase (dihydrolipoamide) reversible | S-Acetyldihydrolipoamide + CoA <-> Acetyl-CoA + dihydrolipoamide | cytosol | 2.3.1.12 | g.206799.CDS.664 | -
pyruvate dehydrogenase (dihydrolipoamide dehydrogenase) | dihydrolipoamide + NAD+ -> H+ + lipoamide + NADH | cytosol | 1.8.1.4 | g.206799.CDS.780 or (g.206799.CDS.178 or g.206799.CDS.503) | -
Phosphoenolpyruvate Carboxykinase (GTP) | GTP + Oxaloacetate -> CO2 + GDP + Phosphoenolpyruvate | cytosol | 4.1.1.32 | g.206799.CDS.1052 | -
Phosphofructokinase | ATP + D-Tagatose 6-phosphate -> ADP + H+ + D-Tagatose 1,6-biphosphate | cytosol | 2.7.1.11 | (g.206799.CDS.923 and (g.206799.CDS.923 or g.206799.CDS.620)) or g.206799.CDS.194 or g.206799.CDS.298 or g.206799.CDS.230 | -

Subsystem: Glycolysis/gluconeogenesis